Pathway: Homologous recombination - Bifidobacterium adolescentis BBMN23
KEGG pathway bado03440
Organism: Bifidobacterium adolescentis BBMN23 (Prokaryotes > Bacteria > Actinomycetota > Bifidobacterium)
Derived from the reference map by orthology, which does not show that the pathway is active here.
Only part of this genome's gene assignments is listed here.
Class: Genetic Information Processing > Replication and repair

Genes:
- BBMN23_0288: polynucleotide nucleotidyl transferase [K00962; EC 2.7.7.8]
- BBMN23_0930: crossover junction endodeoxyribonuclease ruvC [K01159; EC 3.1.21.10]
- BBMN23_0128: replicative DNA helicase [K02314; EC 5.6.2.3]
- BBMN23_0537: DNA primase [K02316; EC 2.7.7.101]
- BBMN23_0743: DNA polymerase I [K02335; EC 2.7.7.7]
- BBMN23_1283: DNA polymerase III alpha subunit [K02337; EC 2.7.7.7]
- BBMN23_0002: DNA polymerase III, b subunit DnaN [K02338; EC 2.7.7.7]
- BBMN23_0997: hypothetical protein [K02340; EC 2.7.7.7]
- BBMN23_0186: putative DNA polymerase III delta prime subunit [K02341; EC 2.7.7.7]
- BBMN23_1126: putative DNA polymerase III epsilon subunit [K02342; EC 2.7.7.7]
- BBMN23_1347: DNA polymerase III alpha subunit [K02342; EC 2.7.7.7]
- BBMN23_0157: DNA polymerase III subunit gamma-tau [K02343; EC 2.7.7.7]
- BBMN23_0497: hypothetical protein [K03111]
- BBMN23_0761: single-stranded DNA-binding protein (SSB) (Helix-destabilizing protein) [K03111]
- BBMN23_1588: Single-stranded DNA-binding protein [K03111]
- BBMN23_1634: single-stranded DNA-binding protein (SSB) (Helix-destabilizing protein) [K03111]
- BBMN23_0931: holliday junction ATP-dependent DNA helicase ruvA [K03550]
- BBMN23_0932: holliday junction ATP-dependent DNA helicase ruvB [K03551; EC 5.6.2.4]
- BBMN23_0531: ATP-dependent DNA helicase RecQ [K03654; EC 5.6.2.4]
- BBMN23_0207: hypothetical protein [K03655; EC 5.6.2.4]
- BBMN23_0228: ATP-dependent DNA helicase [K03655; EC 5.6.2.4]
- BBMN23_0814: ATP-dependent DNA helicase PcrA [K03657; EC 5.6.2.4]
- BBMN23_1330: putative DNA helicase II [K03657; EC 5.6.2.4]
- BBMN23_1427: ATP-dependent DNA helicase [K03657; EC 5.6.2.4]
- BBMN23_0587: putative primosomal protein N' [K04066; EC 5.6.2.4]
- BBMN23_0494: putative helicase [K15255; EC 5.6.2.3]
